# Cardiolipin Biosynthesis CL(20:3(11Z,14Z,17Z)/16:1(9Z)/20:3(11Z,14Z,17Z)/18:1(9Z)) (SMP0236300)

Organism: Homo sapiens
Category: Metabolite Pathway / Metabolic

## Description
Cardiolipin (CL) is an important component of the inner mitochondrial membrane where it constitutes about 20% of the total lipid composition. It is essential for the optimal function of numerous enzymes that are involved in mitochondrial energy metabolism (Wikipedia). Cardiolipin biosynthesis occurs mainly in the mitochondria, but there also exists an alternative synthesis route for CDP-diacylglycerol that takes place in the endoplasmic reticulum. This second route may supplement this pathway. All membrane-localized enzymes are coloured dark green in the image. First, dihydroxyacetone phosphate (or glycerone phosphate) from glycolysis is used by the cytosolic enzyme glycerol-3-phosphate dehydrogenase [NAD(+)] to synthesize sn-glycerol 3-phosphate. Second, the mitochondrial outer membrane enzyme glycerol-3-phosphate acyltransferase esterifies an acyl-group to the sn-1 position of sn-glycerol 3-phosphate to form 1-acyl-sn-glycerol 3-phosphate (lysophosphatidic acid or LPA). Third, the enzyme 1-acyl-sn-glycerol-3-phosphate acyltransferase converts LPA into phosphatidic acid (PA or 1,2-diacyl-sn-glycerol 3-phosphate) by esterifying an acyl-group to the sn-2 position of the glycerol backbone. PA is then transferred to the inner mitochondrial membrane to continue cardiolipin synthesis. Fourth, magnesium-dependent phosphatidate cytidylyltransferase catalyzes the conversion of PA into CDP-diacylglycerol. Fifth, CDP-diacylglycerol--glycerol-3-phosphate 3-phosphatidyltransferase synthesizes phosphatidylglycerophosphate (PGP). Sixth, phosphatidylglycerophosphatase and protein-tyrosine phosphatase dephosphorylates PGP to form phosphatidylglycerol (PG). Last, cardiolipin synthase catalyzes the synthesis of cardiolipin by transferring a phosphatidyl group from a second CDP-diacylglycerol to PG. It requires a divalent metal cation cofactor.

## Reactions among these elements
1. Dihydroxyacetone phosphate + NADH => Glycerol 3-phosphate + NAD; catalysed by Glycerol-3-phosphate dehydrogenase [NAD(+)], cytoplasmic (GPD1)

## Proteins
Glycerol-3-phosphate dehydrogenase [NAD(+)], cytoplasmic (GPD1, P21695); 1-Acyl-sn-glycerol-3-phosphate acyltransferase epsilon (AGPAT5, Q9NUQ2); Phosphatidate cytidylyltransferase 2 (CDS2, O95674); CDP-diacylglycerol--glycerol-3-phosphate 3-phosphatidyltransferase, mitochondrial (PGS1, Q32NB8); Phosphatidylglycerophosphatase and protein-tyrosine phosphatase 1 (PTPMT1, Q8WUK0); Cardiolipin synthase (CRLS1, Q9UJA2); Glycerol-3-phosphate acyltransferase

## Genes in the diagram
GPAM

## Metabolites
Coenzyme A; Cytidine monophosphate; Cytidine triphosphate; Dihydroxyacetone phosphate; Eicosatrienoyl-CoA; Glycerol 3-phosphate; Hydrogen Ion; NAD; NADH; Palmitoleyl-CoA; PG(16:0/16:0); Phosphate; Pyrophosphate; Water

## References
PMID 16678169, PMID 21173190, PMID 22409430, PMID 16460752, PMID 24549054, PMID 7772607, PMID 14702039, PMID 17974005